Model Exported from COBRA Toolbox (emilpaulitz/PCM): Ubiquinone and other terpenoid-quinone biosynthesis
Organism: an organism or community that the file does not name
27 reactions and 11 genes.

reaction | equation | compartment | EC | gene rule | PMID
R07500: phytyl-diphosphate:homogentisate phytyltransferase (decarboxylating) | Homogentisate + [PR010401] Phytyl_diphosphate + 5.83112 prot_Q8VWJ1 -> Diphosphate, Pyrophosphate + 2-Methyl-6-phytylquinol + CO2, carbon dioxide | chloroplast | 2.5.1.115 | At2g18950 | -
R07501: S-adenosyl-L-methionine:2-methyl-6-phytyl-1,4-benzoquinol C3-methyltransferase | 2-Methyl-6-phytylquinol + S-Adenosylmethionine + 0.150496 prot_Q9LY74 -> H+, proton + 2,3-Dimethyl-5-phytylquinol + Adenosylhomocysteine | chloroplast | 2.1.1.295 | At3g63410 | -
R01717_EXP_1: chorismate hydroxymutase | 2 H+, proton + Chorismate + 2.85024 prot_Q9M9V6 -> Isochorismate | chloroplast | 5.4.4.2 | At1g18870 | -
R01717_REV_EXP_1: chorismate hydroxymutase (reversible) | Isochorismate + 9.62747 prot_Q9M9V6 -> 2 H+, proton + Chorismate | chloroplast | 5.4.4.2 | At1g18870 | -
R01717_EXP_2: chorismate hydroxymutase | 2 H+, proton + Chorismate + 2.85887 prot_Q9S7H8 -> Isochorismate | chloroplast | 5.4.4.2 | At1g74710 | -
R01717_REV_EXP_2: chorismate hydroxymutase (reversible) | Isochorismate + 9.65664 prot_Q9S7H8 -> 2 H+, proton + Chorismate | chloroplast | 5.4.4.2 | At1g74710 | -
R03816: NADH:phylloquinone oxidoreductase | Nicotinamide adenine dinucleotide - reduced + H+, proton + Phylloquinone + 0.447846 prot_standard -> Phylloquinol + Nicotinamide adenine dinucleotide | chloroplast | 1.6.5.2 | - | -
R04994_REV: S-adenosyl-L-methionine:2-phytyl-1,4-naphthoquinol C-methyltransferase (reversible) | H+, proton + Phylloquinol + Adenosylhomocysteine + 18.3403 prot_Q3ED65 -> Demethylphylloquinol + S-Adenosylmethionine | chloroplast | 2.1.1.329 | At1g23360 | -
R04994: S-adenosyl-L-methionine:2-phytyl-1,4-naphthoquinol C-methyltransferase | Demethylphylloquinol + S-Adenosylmethionine + 18.3403 prot_Q3ED65 -> H+, proton + Phylloquinol + Adenosylhomocysteine | chloroplast | 2.1.1.329 | At1g23360 | -
R04030: O-succinylbenzoate:CoA ligase (AMP-forming) | Adenosine 5-triphosphate + 3 H+, proton + 2-Succinylbenzoate + Coenzyme A + 6.56457 prot_Q8VYJ1 -> Adenosine 5-monophosphate + Diphosphate, Pyrophosphate + 2-Succinylbenzoyl-CoA | chloroplast | 6.2.1.26 | At1g30520 | -
R07263: 4-(2-carboxyphenyl)-4-oxobutanoyl-CoA dehydratase (cyclizing) | 2-Succinylbenzoyl-CoA + 0.447846 prot_standard -> H2O, water + 1,4-Dihydroxy-2-naphthoyl-CoA | chloroplast | 4.1.3.36 | - | -
R07501_REV: S-adenosyl-L-methionine:2-methyl-6-phytyl-1,4-benzoquinol C3-methyltransferase (reversible) | H+, proton + 2,3-Dimethyl-5-phytylquinol + Adenosylhomocysteine + 0.194986 prot_Q9LY74 -> 2-Methyl-6-phytylquinol + S-Adenosylmethionine | chloroplast | 2.1.1.295 | At3g63410 | -
R07503: delta-tocopherol lyase (decyclizing) | 2-Methyl-6-phytylquinol + 0.625611 prot_Q94FY7 -> delta-Tocopherol | chloroplast | 5.5.1.24 | At4g32770 | -
R07503_REV: delta-tocopherol lyase (decyclizing) (reversible) | delta-Tocopherol + 0.754851 prot_Q94FY7 -> 2-Methyl-6-phytylquinol | chloroplast | 5.5.1.24 | At4g32770 | -
R07504: S-adenosyl-L-methionine:delta-tocopherol 5-O-methyltransferase | delta-Tocopherol + S-Adenosylmethionine + 352546 prot_Q9ZSK1 -> H+, proton + beta-Tocopherol + Adenosylhomocysteine | chloroplast | 2.1.1.95 | At1g64970 | -
R08165: 2-succinyl-5-enolpyruvyl-6-hydroxy-3-cyclohexene-1-carboxylate synthase | alpha-Ketoglutarate, 2-Oxoglutarate + 2 H+, proton + Isochorismate + 1056.57 prot_Q15KI9 -> 2-Succinyl-5-enolpyruvyl-6-hydroxy-3-cyclohexene-1-carboxylate + CO2, carbon dioxide | chloroplast | 2.2.1.9 | At1g68890/At1g68900 | -
R08166: 2-succinyl-6-hydroxy-2,4-cyclohexadiene-1-carboxylate synthase | 2-Succinyl-5-enolpyruvyl-6-hydroxy-3-cyclohexene-1-carboxylate + 0.316337 prot_Q15KI9 -> Pyruvate + H+, proton + (1R,6R)-6-Hydroxy-2-succinylcyclohexa-2,4-diene-1-carboxylate | chloroplast | 4.2.99.20 | At1g68890/At1g68900 | -
R10710_REV: S-adenosyl-L-methionine:6-geranylgeranyl-2-methylbenzene-1,4-diol C3-methyltransferase (reversible) | H+, proton + 6-Geranylgeranyl-2,3-dimethylbenzene-1,4-diol + Adenosylhomocysteine + 0.136487 prot_Q9LY74 -> 6-Geranylgeranyl-2-methylbenzene-1,4-diol + S-Adenosylmethionine | chloroplast | 2.1.1.295 | At3g63410 | -
R10710: S-adenosyl-L-methionine:6-geranylgeranyl-2-methylbenzene-1,4-diol C3-methyltransferase | 6-Geranylgeranyl-2-methylbenzene-1,4-diol + S-Adenosylmethionine + 0.150496 prot_Q9LY74 -> H+, proton + 6-Geranylgeranyl-2,3-dimethylbenzene-1,4-diol + Adenosylhomocysteine | chloroplast | 2.1.1.295 | At3g63410 | -
R11061: NADPH:demethylphylloquinone oxidoreductase | Nicotinamide adenine dinucleotide phosphate - reduced + H+, proton + 2-Phytyl-1,4-naphthoquinone + 1.78686 prot_Q8GXR9 -> Nicotinamide adenine dinucleotide phosphate + Demethylphylloquinol | chloroplast | 1.6.5.12 | At5g08740 | -
R11061_REV: NADPH:demethylphylloquinone oxidoreductase (reversible) | Nicotinamide adenine dinucleotide phosphate + Demethylphylloquinol + 3.08091 prot_Q8GXR9 -> Nicotinamide adenine dinucleotide phosphate - reduced + H+, proton + 2-Phytyl-1,4-naphthoquinone | chloroplast | 1.6.5.12 | At5g08740 | -
R07236: S-adenosyl-L-methionine:gamma-tocopherol 5-O-methyltransferase | gamma-Tocopherol + S-Adenosylmethionine + 3525.46 prot_Q9ZSK1 -> H+, proton + alpha-Tocopherol + Adenosylhomocysteine | chloroplast | 2.1.1.95 | At1g64970 | -
R04031: (1R,6R)-6-hydroxy-2-succinylcyclohexa-2,4-diene-1-carboxylate hydrolyase (2-succinylbenzoate-forming) | (1R,6R)-6-Hydroxy-2-succinylcyclohexa-2,4-diene-1-carboxylate + 0.433019 prot_Q15KI9 -> H2O, water + 2-Succinylbenzoate | chloroplast | 4.2.1.113 | At1g68890/At1g68900 | -
R07502: gamma-tocopherol lyase (decyclizing) | 2,3-Dimethyl-5-phytylquinol + 0.506237 prot_Q94FY7 -> gamma-Tocopherol | chloroplast | 5.5.1.24 | At4g32770 | -
R07502_REV: gamma-tocopherol lyase (decyclizing) (reversible) | gamma-Tocopherol + 0.677927 prot_Q94FY7 -> 2,3-Dimethyl-5-phytylquinol | chloroplast | 5.5.1.24 | At4g32770 | -
R10708: geranylgeranyl-diphosphate:homogentisate geranylgeranyltransferase | Geranylgeranyl_diphosphate + Homogentisate + 0.447846 prot_standard -> Diphosphate, Pyrophosphate + 6-Geranylgeranyl-2-methylbenzene-1,4-diol + CO2, carbon dioxide | chloroplast | 2.5.1.116 | - | -
R12255: phytyl-diphosphate:2-carboxy-1,4-naphthoquinone phytyltransferase | [PR010401] Phytyl_diphosphate + 2-Carboxy-1,4-naphthoquinone + 0.865382 prot_Q0WUA3 -> Diphosphate, Pyrophosphate + 2-Phytyl-1,4-naphthoquinone + CO2, carbon dioxide | chloroplast | 2.5.1.130 | At1g60600 | -

Genes: At1g18870, At1g74710, At1g30520, At1g68890/At1g68900, At1g23360, At1g64970, At2g18950, At3g63410, At4g32770, At5g08740, At1g60600